455434.6 (emmamglass/Bacterial_Pathogens_GENRE_Database): Biosynthesis of ansamycins
Organism: Treponema pallidum subsp. pallidum SS14
3 reactions and 2 genes.
The model file names no subsystems; reactions are grouped by the subsystem or pathway that their identifiers have in BiGG, VMH, KEGG or MetaCyc, so a group may be only a fragment of its pathway.
The model names genes by KEGG entries, such as tpo:TPAMA_0560. These are probably homologs, not this organism's own genes.

1. 1-deoxy-1-imino-D-erythrose 4-phosphate synthase (rxn38499_c), EC 2.2.1.1
   ribose-5-phosphate + Aminofructose 6-phosphate ⇌ Iminoerythrose 4-phosphate + Sedoheptulose7-phosphate  (cytosol)
   Genes: tpo:TPAMA_0560

2. rxn04448 (rxn04448_c), EC 4.2.1.144
   AminoDHS → AHBA + H2O + H+  (cytosol)
   Genes: bvo:Pan97_19970

3. rxn04439 (rxn04439_c)
   UDP-kanosamine → UDP-3-ketoglucose  (cytosol)
   Genes: bvo:Pan97_19970

Genes: tpo:TPAMA_0560, bvo:Pan97_19970